One subsystem of Path2Models BMID000000142663, a genome-scale metabolic model of Glaciecola psychrophila 170: 5 reactions and 8 genes.
The model assigns no subsystems; reactions are grouped by the KEGG pathway of their KEGG reaction, so a group may be only a fragment of its pathway. Arrows are two-way because the pipeline did not curate directions.

1. R03898, EC 4.2.1.35
   H2O + citraconate(2-) <=> D-erythro-3-methylmalate(2-)  (intracellular)
   Genes: C427_1592 or C427_1593

2. (2R,3S)-3-methylmalate:NAD+ oxidoreductase, EC 1.1.1.85, 1.1.1.n5
   NADH(2-) + CO(2) + 2-oxobutanoate <=> D-erythro-3-methylmalate(2-) + NAD(+)  (intracellular)
   Genes: C427_1594

3. (R)-2-Methylmalate hydro-lyase, EC 4.2.1.35
   H2O + citraconate(2-) <=> D-citramalate(2-)  (intracellular)
   Genes: C427_1592 or C427_1593

4. pyruvate:pyruvate acetaldehydetransferase (decarboxylating), EC 2.2.1.6, 4.1.3.18
   H(+) + 2 pyruvate <=> CO(2) + 2-acetyllactate  (intracellular)
   Genes: C427_4474 or C427_4475 or C427_4947

5. Itaconate:CoA ligase (ADP-forming), EC 6.2.1.5
   CoA + itaconate(2-) + ATP <=> itaconyl-CoA(5-) + ADP + phosphate  (intracellular)
   Genes: C427_2229 or C427_2230

Genes: C427_1592, C427_1593, C427_1594, C427_4474, C427_4475, C427_4947, C427_2229, C427_2230

Subsystem: C5-Branched dibasic acid metabolism